# Cardiolipin Biosynthesis CL(22:5(7Z,10Z,13Z,16Z,19Z)/20:4(5Z,8Z,11Z,14Z)/22:5(7Z,10Z,13Z,16Z,19Z)/22:6(4Z,7Z,10Z,13Z,16Z,19Z)) (SMP0095585, PW096606)

Organism: Rattus norvegicus
Category: Metabolic

## Reactions
1. NADH + Dihydroxyacetone phosphate + Hydrogen Ion => NAD + Glycerol 3-phosphate; catalysed by Glycerol-3-phosphate dehydrogenase [NAD(+)], cytoplasmic (Gpd1l)
2. Clupanodonoyl-CoA + Glycerol 3-phosphate => Coenzyme A + LPA(22:5(7Z,10Z,13Z,16Z,19Z)/0:0); catalysed by Glycerol-3-phosphate acyltransferase 2, mitochondrial (Gpat2)
3. Arachidonyl-CoA + LPA(22:5(7Z,10Z,13Z,16Z,19Z)/0:0) => Coenzyme A + PA(22:5(7Z,10Z,13Z,16Z,19Z)/20:4(5Z,8Z,11Z,14Z)); catalysed by 1-acylglycerol-3-phosphate O-acyltransferase 1
4. Transport: PA(22:5(7Z,10Z,13Z,16Z,19Z)/20:4(5Z,8Z,11Z,14Z)) [Mitochondrial Outer Membrane] => PA(22:5(7Z,10Z,13Z,16Z,19Z)/20:4(5Z,8Z,11Z,14Z)) [Mitochondrial Inner Membrane]
5. Cytidine triphosphate + PA(22:5(7Z,10Z,13Z,16Z,19Z)/20:4(5Z,8Z,11Z,14Z)) => CDP-DG(22:5(7Z,10Z,13Z,16Z,19Z)/20:4(5Z,8Z,11Z,14Z)) + Pyrophosphate; catalysed by Phosphatidate cytidylyltransferase (Cds2); EC 2.7.7.41
6. CDP-DG(22:5(7Z,10Z,13Z,16Z,19Z)/20:4(5Z,8Z,11Z,14Z)) + Glycerol 3-phosphate => Cytidine monophosphate + PGP(22:5(7Z,10Z,13Z,16Z,19Z)/20:4(5Z,8Z,11Z,14Z)); catalysed by CDP-diacylglycerol--glycerol-3-phosphate 3-phosphatidyltransferase (Pgs1); EC 2.7.8.5
7. Water + PGP(22:5(7Z,10Z,13Z,16Z,19Z)/20:4(5Z,8Z,11Z,14Z)) => PG(22:5(7Z,10Z,13Z,16Z,19Z)/20:4(5Z,8Z,11Z,14Z)) + Phosphate; catalysed by Phosphatidylglycerophosphatase and protein-tyrosine phosphatase 1 (Ptpmt1)
8. PG(22:5(7Z,10Z,13Z,16Z,19Z)/20:4(5Z,8Z,11Z,14Z)) + CDP-DG(22:5(7Z,10Z,13Z,16Z,19Z)/22:6(4Z,7Z,10Z,13Z,16Z,19Z)) => Cytidine monophosphate + CL(22:5(7Z,10Z,13Z,16Z,19Z)/20:4(5Z,8Z,11Z,14Z)/22:5(7Z,10Z,13Z,16Z,19Z)/22:6(4Z,7Z,10Z,13Z,16Z,19Z)); catalysed by Cardiolipin synthase (CMP-forming) (Crls1)

## Linked pathways
Glycolysis via Dihydroxyacetone phosphate

## Proteins
Phosphatidate cytidylyltransferase (Cds2, G3V8W2); Phosphatidylglycerophosphatase and protein-tyrosine phosphatase 1 (Ptpmt1, G3V7B6); CDP-diacylglycerol--glycerol-3-phosphate 3-phosphatidyltransferase (Pgs1, D4A5W8); Cardiolipin synthase (CMP-forming) (Crls1, Q5U2V5); Glycerol-3-phosphate dehydrogenase [NAD(+)] (Gpd1l, D3ZAP9); Glycerol-3-phosphate acyltransferase 2, mitochondrial (Gpat2, D3ZI76); 1-acylglycerol-3-phosphate O-acyltransferase 1

## Metabolites
Arachidonyl-CoA; CDP-DG(22:5(7Z,10Z,13Z,16Z,19Z)/20:4(5Z,8Z,11Z,14Z)); CDP-DG(22:5(7Z,10Z,13Z,16Z,19Z)/22:6(4Z,7Z,10Z,13Z,16Z,19Z)); CL(22:5(7Z,10Z,13Z,16Z,19Z)/20:4(5Z,8Z,11Z,14Z)/22:5(7Z,10Z,13Z,16Z,19Z)/22:6(4Z,7Z,10Z,13Z,16Z,19Z)); Clupanodonoyl-CoA; Coenzyme A; Cytidine monophosphate; Cytidine triphosphate; Dihydroxyacetone phosphate; Glycerol 3-phosphate; Hydrogen Ion; LPA(22:5(7Z,10Z,13Z,16Z,19Z)/0:0); NAD; NADH; PA(22:5(7Z,10Z,13Z,16Z,19Z)/20:4(5Z,8Z,11Z,14Z)); PG(22:5(7Z,10Z,13Z,16Z,19Z)/20:4(5Z,8Z,11Z,14Z)); PGP(22:5(7Z,10Z,13Z,16Z,19Z)/20:4(5Z,8Z,11Z,14Z)); Phosphate; Pyrophosphate; Water

## Description
Cardiolipin (CL) is an important component of the inner mitochondrial membrane where it constitutes about 20% of the total lipid composition. It is essential for the optimal function of numerous enzymes that are involved in mitochondrial energy metabolism (Wikipedia). Cardiolipin biosynthesis occurs mainly in the mitochondria, but there also exists an alternative synthesis route for CDP-diacylglycerol that takes place in the endoplasmic reticulum. This second route may supplement this pathway. All membrane-localized enzymes are coloured dark green in the image. First, dihydroxyacetone phosphate (or glycerone phosphate) from glycolysis is used by the cytosolic enzyme glycerol-3-phosphate dehydrogenase [NAD(+)] to synthesize sn-glycerol 3-phosphate. Second, the mitochondrial outer membrane enzyme glycerol-3-phosphate acyltransferase esterifies an acyl-group to the sn-1 position of sn-glycerol 3-phosphate to form 1-acyl-sn-glycerol 3-phosphate (lysophosphatidic acid or LPA). Third, the enzyme 1-acyl-sn-glycerol-3-phosphate acyltransferase converts LPA into phosphatidic acid (PA or 1,2-diacyl-sn-glycerol 3-phosphate) by esterifying an acyl-group to the sn-2 position of the glycerol backbone. PA is then transferred to the inner mitochondrial membrane to continue cardiolipin synthesis. Fourth, magnesium-dependent phosphatidate cytidylyltransferase catalyzes the conversion of PA into CDP-diacylglycerol. Fifth, CDP-diacylglycerol--glycerol-3-phosphate 3-phosphatidyltransferase synthesizes phosphatidylglycerophosphate (PGP). Sixth, phosphatidylglycerophosphatase and protein-tyrosine phosphatase dephosphorylates PGP to form phosphatidylglycerol (PG). Last, cardiolipin synthase catalyzes the synthesis of cardiolipin by transferring a phosphatidyl group from a second CDP-diacylglycerol to PG. It requires a divalent metal cation cofactor.